Folate metabolism in Streptococcus agalactiae GB00300
Subsystem of AGORA2 Streptococcus agalactiae GB00300, a genome-scale metabolic model of Streptococcus agalactiae GB00300, version 2.01. It holds 29 reactions and 28 genes.

- chorismate + L-glutamine → 4-amino-4-deoxychorismate + L-glutamate in the cytosol. 4-amino-4-deoxychorismate synthase (EC 2.6.1.85), encoded by 1154915.3.1722_21.peg or 1154915.3.539_22.peg. MetaNetX MNXR30623.
- 4-amino-4-deoxychorismate → 4-Aminobenzoate + proton + Pyruvate in the cytosol. 4-aminobenzoate synthase (EC 4.1.3.38), encoded by 1154915.3.539_22.peg. MetaNetX MNXR467.
- 2-Amino-4-hydroxy-6-hydroxymethyl-7,8-dihydropteridine + 4-Aminobenzoate → Dihydropteroate + Water in the cytosol. dihydropteroate synthase (EC 2.5.1.15), encoded by (SAG0324_RS116770 or WP_000690156.1) or aroA [WP_000772014.1]. MetaNetX MNXR1587.
- ATP + Dihydropteroate + L-glutamate → ADP + 7,8-Dihydrofolate + proton + hydrogenphosphate in the cytosol. dihydrofolate synthase (EC 6.3.2.12), encoded by 1154915.3.1169_11_19.peg. MetaNetX MNXR32670.
- 7,8-Dihydrofolate + Nicotinamide adenine dinucleotide phosphate ⇌ Folate + Nicotinamide adenine dinucleotide phosphate - reduced in the cytosol. dihydrofolate reductase (EC 1.5.1.3), encoded by WP_000358401.1 or SAG0324_RS112705. MetaNetX MNXR2269.
- 7,8-Dihydrofolate + proton + Nicotinamide adenine dinucleotide phosphate - reduced ⇌ Nicotinamide adenine dinucleotide phosphate + 5,6,7,8-Tetrahydrofolate in the cytosol. Dihydrofolate Reductase (EC 1.5.1.3), encoded by 1154915.3.2040_12.peg. Rhea 15012; KEGG R00939; MetaNetX MNXR97401.
- 5-formyltetrahydrofolate(2-) + L-glutamate ⇌ proton + N-Formyl-L-glutamate + 5,6,7,8-Tetrahydrofolate in the cytosol. 5-Formyltetrahydrofolate:L-glutamate N-formiminotransferase, encoded by fmt [WP_000163893.1] or SAG0324_RS119665.
- ATP + L-glutamate + 5,6,7,8-Tetrahydrofolate → ADP + proton + hydrogenphosphate + Tetrahydrofolyl-[Glu](2) in the cytosol. TetrahydrofolateL-glutamate gamma-ligase (ADP-forming) (EC 6.3.2.17), encoded by 1154915.3.1169_11_19.peg. MetaNetX MNXR82872.
- ATP + Formate + 5,6,7,8-Tetrahydrofolate → 10-Formyltetrahydrofolate + ADP + hydrogenphosphate in the cytosol. Formate-Tetrahydrofolate Ligase (EC 6.3.2.17), encoded by WP_000845309.1 or SAG0324_RS117050. MetaNetX MNXR2319.
- 10-Formyltetrahydrofolate + ATP + 4 L-glutamate → 10-formyltetrahydrofolate-[Glu](5) + ADP + 3 Water + proton + hydrogenphosphate in the cytosol. Folylpolyglutamate Synthetase (10Fthf) (EC 6.3.2.17), encoded by SAG0324_RS116760 and (SAG0324_RS116760 or WP_000222112.1). MetaNetX MNXR81305.
- Water + 5,10-Methenyltetrahydrofolate ⇌ 10-Formyltetrahydrofolate + proton in the cytosol. Methenyltetrahydrofolate Cyclohydrolase (EC 3.5.4.9), encoded by (WP_000845309.1 or SAG0324_RS117050) or (SAG0324_RS114185 and SAG0324_RS114185). Rhea 23703; KEGG R01655; MetaNetX MNXR101748.
- 5-Formiminotetrahydrofolate + L-glutamate ⇌ N-Formimidoyl-L-glutamate + proton + 5,6,7,8-Tetrahydrofolate in the cytosol. Glutamate formiminotransferase (EC 2.1.2.5) @ Glutamate formyltransferase, encoded by fmt [WP_000163893.1] or SAG0324_RS119665. MetaNetX MNXR32839.
- Glycine + Nicotinamide adenine dinucleotide + 5,6,7,8-Tetrahydrofolate → Carbon dioxide + 5,10-Methylenetetrahydrofolate + Nicotinamide adenine dinucleotide - reduced + Ammonium in the cytosol. Glycine Cleavage System (EC 2.1.2.10), encoded by WP_000685111.1 or SAG0324_RS115490. MetaNetX MNXR83036.
- 5-Methyltetrahydrofolate + Nicotinamide adenine dinucleotide phosphate ⇌ 2 proton + 5,10-Methylenetetrahydrofolate + Nicotinamide adenine dinucleotide phosphate - reduced in the cytosol. methylenetetrahydrofolate reductase NADPH2 (EC 1.5.1.20), encoded by SAG0324_RS121890. MetaNetX MNXR3645.
- 5,10-Methylenetetrahydrofolate + Nicotinamide adenine dinucleotide phosphate ⇌ 5,10-Methenyltetrahydrofolate + Nicotinamide adenine dinucleotide phosphate - reduced in the cytosol. Methylenetetrahydrofolate Dehydrogenase (NADP) (EC 1.5.1.5), encoded by SAG0324_RS114185 and SAG0324_RS114185. Rhea 22815; KEGG R01220; MetaNetX MNXR101749.
- 5-formyltetrahydrofolate(2-) + proton ⇌ Water + 5,10-Methenyltetrahydrofolate in the cytosol. aminomethyltransferase, encoded by WP_000685111.1 or SAG0324_RS115490. MetaNetX MNXR2272.
- N2-Formyl-N1-(5-phospho-D-ribosyl)glycinamide + 2 proton + 5,6,7,8-Tetrahydrofolate ⇌ N1-(5-Phospho-D-ribosyl)glycinamide + Water + 5,10-Methenyltetrahydrofolate in the cytosol. rxn03005, encoded by WP_000685111.1 or SAG0324_RS115490.
- 2-Amino-4-hydroxy-6-hydroxymethyl-7,8-dihydropteridine diphosphate + 4-Aminobenzoate → Dihydropteroate + Diphosphate in the cytosol. dihydropteroate synthase (EC 2.5.1.15), encoded by 1154915.3.1167.peg. MetaNetX MNXR69004.
- 7,8-dihydroneopterin 3-triphosphate(4-) + 3 Water → Dihydroneopterin + 2 proton + 3 hydrogenphosphate in the cytosol. alkaline phosphatase (Dihydroneopterin) (EC 3.1.3.1), encoded by WP_000721267.1. MetaNetX MNXR603.
- Dihydroneopterin → 2-Amino-4-hydroxy-6-hydroxymethyl-7,8-dihydropteridine + glycolaldehyde in the cytosol. dihydroneopterin aldolase (EC 4.1.2.25), encoded by 1154915.3.1166_7.peg. MetaNetX MNXR1567.
- 2-Amino-4-hydroxy-6-hydroxymethyl-7,8-dihydropteridine + ATP → 2-Amino-4-hydroxy-6-hydroxymethyl-7,8-dihydropteridine diphosphate + AMP + proton in the cytosol. 2-amino-4-hydroxy-6-hydroxymethyldihydropteridine diphosphokinase (EC 2.7.6.3), encoded by 1154915.3.1165.peg. MetaNetX MNXR55638.
- meso-2,6-Diaminoheptanedioate + Water + Nicotinamide adenine dinucleotide phosphate ⇌ proton + L-2-Amino-6-oxopimelate + Nicotinamide adenine dinucleotide phosphate - reduced + Ammonium in the cytosol. Meso-diaminopimelate D-dehydrogenase (EC 1.4.1.16), encoded by WP_050547613.1 or WP_000200439.1. MetaNetX MNXR93769.
- 7,8-dihydroneopterin 3-triphosphate(4-) + Water → Dihydroneopterin monophosphate + proton + Diphosphate in the cytosol. Dihydroneopterin triphosphate pyrophosphatase (EC 3.6.1.-), no gene assigned. MetaNetX MNXR1717.
- Dihydroneopterin monophosphate + Water → Dihydroneopterin + hydrogenphosphate in the cytosol. Dihydroneopterin monophosphate dephosphorylase (EC 3.6.1.-), no gene assigned. MetaNetX MNXR1716.
- 5-formyltetrahydrofolate(2-) + ATP → ADP + 5,10-Methenyltetrahydrofolate + hydrogenphosphate in the cytosol. 5-Formethyltetrahydrofolate Cyclo-Ligase (EC 6.3.3.2), encoded by WP_000412411.1 or SAG0324_RS119075. Rhea 10491; KEGG R02301; MetaNetX MNXR99668.
- GTP + Water → Formamidopyrimidine nucleoside triphosphate in the cytosol. GTP 7, 8-8, 9-Dihydrolase (EC 3.5.4.16), encoded by SAG0324_RS116765. MetaNetX MNXR2834.
- Formamidopyrimidine nucleoside triphosphate + Water → 2,5-Diaminopyrimidine nucleoside triphosphate + Formate + proton in the cytosol. Formamidopyrimidine Nucleoside Triphosphate 7, 8-8, 9-Dihydrolase (EC 3.5.4.16), encoded by SAG0324_RS116765. MetaNetX MNXR85297.
- 2,5-Diaminopyrimidine nucleoside triphosphate → 2,5-Diamino-6-(5-triphosphoryl-3,4-trihydroxy-2-oxopentyl)- amino-4-oxopyrimidine in the cytosol. GTP 7, 8-8, 9-Dihydrolase (EC 3.5.4.16), encoded by SAG0324_RS116765. MetaNetX MNXR74388.
- 7,8-dihydroneopterin 3-triphosphate(4-) + Water → 2,5-Diamino-6-(5-triphosphoryl-3,4-trihydroxy-2-oxopentyl)- amino-4-oxopyrimidine in the cytosol. 2-Amino-4-Hydroxy-6- (Erythro-1, 2, 3-Trihydroxypropyl) Dihydropteridine Triphosphate 7, 8-8, 9-Dihydrolase (EC 3.5.4.16), encoded by SAG0324_RS116765. MetaNetX MNXR74304.

Genes: fmt, SAG0324_RS119665, 1154915.3.539_22.peg, 1154915.3.1722_21.peg, WP_000721267.1, WP_050547613.1, WP_000200439.1, WP_000358401.1, SAG0324_RS112705, 1154915.3.2040_12.peg, 1154915.3.1169_11_19.peg, 1154915.3.1166_7.peg, SAG0324_RS116770, WP_000690156.1, aroA, 1154915.3.1167.peg, WP_000685111.1, SAG0324_RS115490, SAG0324_RS116760, WP_000222112.1, WP_000412411.1, SAG0324_RS119075, WP_000845309.1, SAG0324_RS117050, 1154915.3.1165.peg, SAG0324_RS121890, SAG0324_RS114185, SAG0324_RS116765